Organism: Buchnera aphidicola str. Cc (Cinara cedri)
Category: Metabolite Pathway / Metabolic
Propagated by homology from SMP0000940

Summary
The sulfur metabolism pathway starts in three possible ways. The first is the uptake of sulfate through an active transport reaction via a sulfate transport system containing an ATP-binding protein which hydrolyses ATP. Sulfate is converted by the sulfate adenylyltransferase enzymatic complex to adenosine phosphosulfate through the addition of adenine from a molecule of ATP, along with one phosphate group. Adenosine phosphosulfate is further converted to phoaphoadenosine phosphosulfate through an ATP hydrolysis and dehydrogenation reaction by the adenylyl-sulfate kinase. Phoaphoadenosine phosphosulfate is finally dehydrogenated and converted to sulfite by phosphoadenosine phosphosulfate reductase. This reaction requires magnesium, and adenosine 3',5'-diphosphate is the bi-product. A thioredoxin is also oxidized. Sulfite can also be produced from the dehydrogenation of cyanide along with the conversion of thiosulfate to thiocyanate by the thiosulfate sulfurtransferase enzymatic complex. Sulfite next undergoes a series of reactions that lead to the production of pyruvic acid, which is a precursor for pathways such as gluconeogenesis. The first reaction in this series is the conversion of sulfite to hydrogen sulfide through hygrogenation and the deoxygenation of sulfite to form a water molecule. The reaction is catalyzed by the sulfite reductase [NADPH] flavoprotein alpha and beta components. Siroheme, 4Fe-4S, flavin mononucleotide, and FAD function as cofactors or prosthetic groups. Hydrogen sulfide next undergoes dehydrogenation in a reversible reaction to form L-Cysteine and acetic acid, via the cysteine synthase complex and the coenzyme pyridoxal 5'-phosphate. L-Cysteine is dehydrogenated and converted to 2-aminoacrylic acid (a bronsted acid) and hydrogen sulfide(which may be reused) by a larger enzymatic complex composed of cysteine synthase A/B, protein malY, cystathionine-β-lyase, and tryptophanase, along with the coenzyme pyridoxal 5'-phosphate. 2-aminoacrylic acid isomerizes to 2-iminopropanoate, which along with a water molecule and a hydrogen ion is lastly converted to pyruvic acid and ammonium in a spontaneous fashion. The second possible initial starting point for sulfur metabolism is the import of taurine(an alternate sulfur source) into the cytoplasm via the taurine ABC transporter complex. Taurine, oxoglutaric acid, and oxygen are converted to sulfite by the alpha-ketoglutarate-dependent taurine dioxygenase. Carbon dioxide, succinic acid, and aminoacetaldehyde are bi-products of this reaction. Sulfite next enters pyruvic acid synthesis as already described. The third variant of sulfur metabolism starts with the import of an alkyl sulfate, in this case 1-butanesulfonate, into the cytoplasm via an aliphatic sulfonate ABC transporter complex which hydrolyses ATP. 1-butanesulfonate is dehydrogenated and along with oxygen is converted to sulfite and betaine aldehyde by the FMNH2-dependent alkanesulfonate monooxygenase enzyme. Water and flavin mononucleotide(which is used in a subsequent reaction as a prosthetic group) are also produced. Sulfite is next converted to pyruvic acid by the process already described.

Pathway: Sulfur Metabolism (Butanesulfonate) (SMP0439689)